One subsystem of SRR9220016.asm1 (Gibbons-Lab/2021_microbiome_course_data), a genome-scale metabolic model of an organism or community that the file does not name: 7 reactions and 7 genes.
The model file names no subsystems; reactions are grouped by the subsystem or pathway that their identifiers have in BiGG, VMH, KEGG or MetaCyc, so a group may be only a fragment of its pathway.

1. Adenylate kinase (d form)
   DAMP + DATP <-> 2 DADP  (cytosol)
   Genes: k141_110_21

2. 3'-Phospho-5'-adenylyl sulfate 3'-phosphohydrolase, EC 3.1.3.7
   H2O + 3'-Phosphoadenylyl sulfate -> Adenosine 5'-phosphosulfate + Phosphate  (cytosol)
   Genes: k141_91_12

3. Adenylate kinase
   CMP + CTP <-> 2 CDP  (cytosol)
   Genes: k141_110_21

4. Adenylate kinase
   CTP + DCMP <-> CDP + DCDP  (cytosol)
   Genes: k141_110_21

5. Nucleoside-diphosphatase (dUDP), EC 3.6.1.23
   DUDP + H2O -> DUMP + H+ + Phosphate  (cytosol)
   Genes: k141_72_56

6. Nucleoside-diphosphate kinase (ATP dIDP), EC 2.7.4.6
   ATP + DIDP; 2'-deoxyinosine-5'-diphosphate(3-) <-> ADP + DITP(4-)  (cytosol)
   Genes: k141_104_256

7. Sulfate adenylyltransferase, EC 2.7.7.4
   ATP + H+ + Sulfate -> Adenosine 5'-phosphosulfate + Diphosphate  (cytosol)
   Genes: k141_51_420 or (k141_51_418 and k141_51_419)

Genes: k141_110_21, k141_91_12, k141_72_56, k141_104_256, k141_51_420, k141_51_418, k141_51_419

Subsystem: Nucleotides